Reactions with no subsystem in Alteromonas macleodii (strain Black Sea 11)
Subsystem of Path2Models BMID000000142453, a genome-scale metabolic model of Alteromonas macleodii (strain Black Sea 11). It holds 21 reactions and 36 genes.

reaction | equation | compartment | EC | gene rule | PMID
MNXR56677_i: succinate:acceptor oxidoreductase | AH2 + fumarate(2-) <-> succinate(2-) + an oxidized electron acceptor | intracellular | 1.3.99.1 | AMBLS11_08890 or AMBLS11_08895 or AMBLS11_08900 or AMBLS11_08905 | -
MNXR15807_i: O3-acetyl-L-serine:thiosulfate 2-amino-2-carboxyethyltransferase (reducing, L-cysteine-forming) | H(+) + thioredoxin + trioxidosulfanidosulfate(1-) + O-acetyl-L-serine zwitterion <-> thioredoxin disulfide + acetate + L-cysteine zwitterion + HSO(3)(-) | intracellular | 2.5.1.47, 2.5.1.49, 4.2.99.8 | AMBLS11_05470 or AMBLS11_10105 or AMBLS11_10365 | -
MNXR1171_i: citrate oxaloacetate-lyase (forming acetate from the pro-S carboxymethyl group of citrate) | citrate <-> acetate + oxaloacetate | intracellular | 4.1.3.6 | AMBLS11_08885 | -
MNXR15891_i: R05062 | prop-2-ynal + pyrroloquinoline quinol(3-) <-> prop-2-yn-1-ol + pyrroloquinoline quinone | intracellular | 1.1.2.8, 1.1.99.8 | AMBLS11_15210 | -
MNXR4427_i: methanol:hydrogen-peroxide oxidoreductase | 2 H2O + formaldehyde <-> methanol + hydrogen peroxide | intracellular | 1.11.1.21, 1.11.1.6, 1.11.1.7 | AMBLS11_02065 or AMBLS11_16155 or AMBLS11_15435 | -
MNXR14767_i: Cystathionine L-homocysteine-lyase (deaminating) | H2O + cystathionine <-> homocysteine zwitterion + NH4(+) + pyruvate | intracellular | 4.4.1.8 | AMBLS11_14820 | -
MNXR56370_i: 2-Acetolactate pyruvate-lyase (carboxylating) | pyruvate + 2-Hydroxyethyl-ThPP <-> H(+) + 2-acetyllactate + Thiamine diphosphate | intracellular | 2.2.1.6 | AMBLS11_02260 or AMBLS11_02265 or AMBLS11_17250 | -
MNXR4132_i: pyruvate:NAD+ 2-oxidoreductase (CoA-acetylating) | CoA + pyruvate + NAD(+) <-> NADH(2-) + CO(2) + acetyl-CoA(4-) | intracellular | 1.2.1.-, 1.2.1.51, 1.2.4.1, 1.8.1.4, 2.3.1.12 | AMBLS11_13920 or AMBLS11_13925 or AMBLS11_13930 | -
MNXR48676_i: Acetyl-CoA:carbon-dioxide ligase (ADP-forming) | acetyl-CoA(4-) + Carboxybiotin-carboxyl-carrier protein <-> malonyl-CoA(5-) + Holo-[carboxylase] | intracellular | 6.4.1.2 | AMBLS11_04630 or AMBLS11_11480 or AMBLS11_18075 or AMBLS11_18080 | -
MNXR48675_i: biotin-carboxyl-carrier-protein:carbon-dioxide ligase (ADP-forming) | ATP + bicarbonate + Holo-[carboxylase] <-> Carboxybiotin-carboxyl-carrier protein + ADP + phosphate | intracellular | 6.3.4.14 | AMBLS11_18080 or AMBLS11_04630 or AMBLS11_11480 or AMBLS11_18075 | -
MNXR48459_i: 3-methyl-2-oxobutanoate:[dihydrolipoyllysine-residue (2-methylpropanoyl)transferase] lipoyllysine 2-oxidoreductase (decarboxylating, acceptor-2-methylpropanoylating) | H(+) + 3-methyl-2-oxobutanoate + Enzyme N6-(lipoyl)lysine <-> CO(2) + [Dihydrolipoyllysine-residue (2-methylpropanoyl)transferase] S-(2-methylpropanoyl)dihydrolipoyllysine | intracellular | 1.2.4.4 | AMBLS11_09275 or AMBLS11_09280 | -
MNXR48658_i: (S)-3-Methyl-2-oxopentanoate:[dihydrolipoyllysine-residue (2-methylpropanoyl)transferase] lipoyllysine 2-oxidoreductase (decarboxylating, acceptor-2-methylpropanoylating) | H(+) + (S)-3-methyl-2-oxovalerate + Enzyme N6-(lipoyl)lysine <-> CO(2) + [Dihydrolipoyllysine-residue (2-methylpropanoyl)transferase] S-(2-methylbutanoyl)dihydrolipoyllysine | intracellular | 1.2.4.4 | AMBLS11_09275 or AMBLS11_09280 | -
MNXR48460_i: 4-methyl-2-oxopentanoate:[dihydrolipoyllysine-residue (2-methylpropanoyl)transferase] lipoyllysine 2-oxidoreductase (decarboxylating, acceptor-2-methylpropanoylating) | H(+) + 4-methyl-2-oxopentanoate + Enzyme N6-(lipoyl)lysine <-> CO(2) + [Dihydrolipoyllysine-residue (2-methylpropanoyl)transferase] S-(3-methylbutanoyl)dihydrolipoyllysine | intracellular | 1.2.4.4 | AMBLS11_09275 or AMBLS11_09280 | -
MNXR595_i: 2-Oxoglutarate dehydrogenase complex | CoA + 2-oxoglutarate + NAD(+) <-> NADH(2-) + CO(2) + succinyl-CoA(5-) | intracellular | 1.2.1.52, 1.2.4.2, 1.8.1.4, 2.3.1.61 | AMBLS11_08910 or AMBLS11_08915 or AMBLS11_13920 | -
MNXR48458_i: 2-oxoglutarate:[dihydrolipoyllysine-residue succinyltransferase]-lipoyllysine 2-oxidoreductase (decarboxylating, acceptor-succinylating) | 2 H(+) + 2-oxoglutarate + Enzyme N6-(lipoyl)lysine <-> CO(2) + [Dihydrolipoyllysine-residue succinyltransferase] S-succinyldihydrolipoyllysine | intracellular | 1.2.4.2 | AMBLS11_08910 or AMBLS11_08915 or AMBLS11_13920 | -
MNXR5662_i: RXN-13158.c | NAD(+) + (2R,3S)-3-isopropylmalate(2-) <-> NADH(2-) + CO(2) + 4-methyl-2-oxopentanoate | intracellular | 1.1.1.85 | AMBLS11_04240 | -
MNXR30608_i: citrate hydroxymutase | isocitrate(3-) <-> citrate | intracellular | 4.2.1.3 | AMBLS11_01705 or AMBLS11_03295 or AMBLS11_03325 or AMBLS11_14570 | -
MNXR6217_i: 3-isopropylmalate dehydratase | (2S)-2-isopropylmalate(2-) <-> (2R,3S)-3-isopropylmalate(2-) | intracellular | 4.2.1.33 | AMBLS11_04235 or AMBLS11_04230 | -
BIOMASS_REACTION | glycine + L-tyrosine zwitterion + L-aspartate(1-) + L-lysinium(1+) + L-threonine zwitterion + L-isoleucine zwitterion + L-leucine zwitterion + L-valine zwitterion + L-argininium(1+) + L-asparagine zwitterion + glutamate(1-) + L-glutamine zwitterion + L-proline + L-histidine zwitterion + L-alanine zwitterion + L-serine + L-cysteine zwitterion + L-methionine zwitterion + L-phenylalanine + L-tryptophan zwitterion + AMP + GMP(3-) + CMP + UMP(2-) + dAMP + dGMP(2-) + dCMP(2-) + dTMP + glycogen + ATP -> ADP + phosphate + biomass | biomass | - | - | -
MNXR17319_i: R07465 | 2-iminoacetate + C15815 + L-tyrosine zwitterion <-> 4-methyl-5-(2-phosphonatooxyethyl)thiazole(2-) | intracellular | - | AMBLS11_00475 | -
MNXR17318_i: R07464 | 4-methyl-5-(2-phosphonatooxyethyl)thiazole(2-) <-> C15815 + 1-deoxy-D-xylulose 5-phosphate(2-) + L-tyrosine zwitterion | intracellular | - | AMBLS11_00475 or AMBLS11_00470 | -

Genes: AMBLS11_08890, AMBLS11_08895, AMBLS11_08900, AMBLS11_08905, AMBLS11_18080, AMBLS11_04630, AMBLS11_11480, AMBLS11_18075, AMBLS11_05470, AMBLS11_10105, AMBLS11_10365, AMBLS11_15210, AMBLS11_02260, AMBLS11_02265, AMBLS11_17250, AMBLS11_02065, AMBLS11_16155, AMBLS11_15435, AMBLS11_00475, AMBLS11_00470, AMBLS11_14820, AMBLS11_09275, AMBLS11_09280, AMBLS11_01705, AMBLS11_03295, AMBLS11_03325, AMBLS11_14570, AMBLS11_13920, AMBLS11_13925, AMBLS11_13930, AMBLS11_08910, AMBLS11_08915, AMBLS11_08885, AMBLS11_04240, AMBLS11_04235, AMBLS11_04230